EMBL GEMs Eubacterium rectale ATCC 33656: Histidine metabolism
Organism: Eubacterium rectale ATCC 33656
10 reactions and 12 genes.
The model file names no subsystems; reactions are grouped by the subsystem or pathway that their identifiers have in BiGG, VMH, KEGG or MetaCyc, so a group may be only a fragment of its pathway.

reaction | equation | compartment | EC | gene rule | PMID
PRPPS: Phosphoribosylpyrophosphate synthetase | ATP + Alpha-D-Ribose 5-phosphate <-> AMP + H+ + 5-Phospho-alpha-D-ribose 1-diphosphate | cytosol | 2.7.6.1 | MIO91_RS02060 | -
ATPPRT: ATP phosphoribosyltransferase | ATP + 5-Phospho-alpha-D-ribose 1-diphosphate -> Diphosphate + 1-(5-Phosphoribosyl)-ATP | cytosol | 2.4.2.17 | hisG | -
PRATPP: Phosphoribosyl-ATP pyrophosphatase | H2O + 1-(5-Phosphoribosyl)-ATP -> H+ + Diphosphate + 1-(5-Phosphoribosyl)-AMP | cytosol | 3.6.1.31 | hisIE | -
PRAMPC: Phosphoribosyl-AMP cyclohydrolase | H2O + 1-(5-Phosphoribosyl)-AMP -> 1-(5-Phosphoribosyl)-5-[(5-phosphoribosylamino)methylideneamino]imidazole-4-carboxamide | cytosol | 3.5.4.19 | hisIE | -
PRMICI: 1-(5-phosphoribosyl)-5-[(5-phosphoribosylamino)methylideneamino)imidazole-4-carboxamide isomerase | 1-(5-Phosphoribosyl)-5-[(5-phosphoribosylamino)methylideneamino]imidazole-4-carboxamide <-> 5-[(5-phospho-1-deoxyribulos-1-ylamino)methylideneamino]-1-(5-phosphoribosyl)imidazole-4-carboxamide | cytosol | 5.3.1.16 | dusB or hisA | -
IG3PS: Imidazole-glycerol-3-phosphate synthase | L-Glutamine + 5-[(5-phospho-1-deoxyribulos-1-ylamino)methylideneamino]-1-(5-phosphoribosyl)imidazole-4-carboxamide -> 5-Amino-1-(5-Phospho-D-ribosyl)imidazole-4-carboxamide + D-erythro-1-(Imidazol-4-yl)glycerol 3-phosphate + L-Glutamate + H+ | cytosol | 4.1.3.- | hisF or (hisH and hisF) | -
IGPDH: Imidazoleglycerol-phosphate dehydratase | D-erythro-1-(Imidazol-4-yl)glycerol 3-phosphate -> H2O + 3-(Imidazol-4-yl)-2-oxopropyl phosphate | cytosol | 4.2.1.19 | hisB | -
HSTPT: Histidinol-phosphate transaminase | L-Glutamate + 3-(Imidazol-4-yl)-2-oxopropyl phosphate -> 2-Oxoglutarate + L-Histidinol phosphate | cytosol | 2.6.1.9 | hisC | -
HISTP: Histidinol-phosphatase | H2O + L-Histidinol phosphate -> L-Histidinol + Phosphate | cytosol | 3.1.3.15 | MIO91_RS06970 or MIO91_RS12835 | -
HISTD: Histidinol dehydrogenase | H2O + L-Histidinol + 2 NAD+ -> 3 H+ + L-Histidine + 2 NADH | cytosol | 1.1.1.23 | hisD | -

Genes: hisG, hisD, MIO91_RS06970, MIO91_RS12835, hisC, hisF, hisH, hisB, hisIE, dusB, hisA, MIO91_RS02060